YL2 (AGStecher/OMM12-Resource), a genome-scale metabolic model of Bifidobacterium animalis: subsystems with one or two reactions (part 3 of 3)

1. (S,S)-Butane-2,3-diol:NAD+ oxidoreductase, EC 1.1.1.76
   NAD + (S,S)-2,3-Butanediol ⇌ H+ + NADH + ACTN  (cytosol)
   Genes: QQQ90253_1
Subsystem: (S,S)-butanediol degradation

1. (S,S)-Butane-2,3-diol:NAD+ oxidoreductase, EC 1.1.1.76
   NAD + (S,S)-2,3-Butanediol ⇌ H+ + NADH + ACTN  (cytosol)
   Genes: QQQ90253_1
Subsystem: (S,S)-butanediol biosynthesis

1. Propane-1,3-diol:NAD+ 1-oxidoreductase, EC 1.1.1.1
   H+ + NADH + Propanal ⇌ NAD + Optal  (cytosol)
   Genes: QQQ90558_1
Subsystem: glycerol degradation III

1. 1-alpha-D-Galactosyl-myo-inositol:sucrose 6-alpha-D-galactosyltransferase, EC 2.4.1.82
   Sucrose + Galactinol ⇌ Melitose + L-Inositol  (cytosol)
   Genes: QQQ90945_1
2. 1-alpha-D-Galactosyl-myo-inositol:raffinose galactosyltransferase, EC 2.4.1.67
   Melitose + Galactinol ⇌ L-Inositol + Stachyose  (cytosol)
   Genes: QQQ90945_1
Subsystem: stachyose biosynthesis

1. 1-alpha-D-Galactosyl-myo-inositol:sucrose 6-alpha-D-galactosyltransferase, EC 2.4.1.82
   Sucrose + Galactinol ⇌ Melitose + L-Inositol  (cytosol)
   Genes: QQQ90945_1
Subsystem: lychnose and isolychnose biosynthesis

1. 1-alpha-D-Galactosyl-myo-inositol:sucrose 6-alpha-D-galactosyltransferase, EC 2.4.1.82
   Sucrose + Galactinol ⇌ Melitose + L-Inositol  (cytosol)
   Genes: QQQ90945_1
Subsystem: stellariose and mediose biosynthesis

1. L-Arabinonate hydro-lyase, EC 4.2.1.25
   L-Arabinonate → H2O + 2-Dehydro-3-deoxy-L-pentonate  (cytosol)
   Genes: QQQ90330_1
Subsystem: L-arabinose degradation IV

1. L-Arabinonate hydro-lyase, EC 4.2.1.25
   L-Arabinonate → H2O + 2-Dehydro-3-deoxy-L-pentonate  (cytosol)
   Genes: QQQ90330_1
Subsystem: L-arabinose degradation V

1. (R)-Lactaldehyde:NAD+ oxidoreductase, EC 1.1.1.78
   NAD + D-Lactaldehyde ⇌ H+ + NADH + 2-Oxopropanal  (cytosol)
   Genes: QQQ89607_1 or QQQ90282_1
Subsystem: methylglyoxal degradation VI

1. Propane-1,2-diol:NAD+ 1-oxidoreductase, EC 1.1.1.21, 1.1.1.139
   NADP + 1,2-Propanediol ⇌ H+ + NADPH + Lactaldehyde  (cytosol)
   Genes: QQQ89607_1 or QQQ90282_1
2. Propane-1,2-diol:NAD+ 1-oxidoreductase, EC 1.1.1.21, 1.1.1.139
   NADP + (2S)-propane-1,2-diol ⇌ H+ + NADPH + L-Lactaldehyde  (cytosol)
   Genes: QQQ89607_1 or QQQ90282_1
Subsystem: 1,2-propanediol biosynthesis from lactate (engineered)

1. Phenylethylalcohol:NAD+ oxidoreductase, EC 1.1.1.1
   NAD + 2-phenylethanol ⇌ H+ + NADH + alpha-Tolualdehyde  (cytosol)
   Genes: QQQ90558_1
2. 4-Hydroxyphenylethanol:NAD+ oxidoreductase, EC 1.1.1.1
   NAD + Tyrosol ⇌ H+ + NADH + 4-Hydroxyphenylacetaldehyde  (cytosol)
   Genes: QQQ90558_1
Subsystem: m-cresol degradation

1. Phenylethylalcohol:NAD+ oxidoreductase, EC 1.1.1.1
   NAD + 2-phenylethanol ⇌ H+ + NADH + alpha-Tolualdehyde  (cytosol)
   Genes: QQQ90558_1
2. 4-Hydroxyphenylethanol:NAD+ oxidoreductase, EC 1.1.1.1
   NAD + Tyrosol ⇌ H+ + NADH + 4-Hydroxyphenylacetaldehyde  (cytosol)
   Genes: QQQ90558_1
Subsystem: 1,3-dimethylbenzene degradation to 3-methylbenzoate

1. Phenylethylalcohol:NAD+ oxidoreductase, EC 1.1.1.1
   NAD + 2-phenylethanol ⇌ H+ + NADH + alpha-Tolualdehyde  (cytosol)
   Genes: QQQ90558_1
2. 4-Hydroxyphenylethanol:NAD+ oxidoreductase, EC 1.1.1.1
   NAD + Tyrosol ⇌ H+ + NADH + 4-Hydroxyphenylacetaldehyde  (cytosol)
   Genes: QQQ90558_1
Subsystem: 1,4-dimethylbenzene degradation to 4-methylbenzoate

1. Phenylethylalcohol:NAD+ oxidoreductase, EC 1.1.1.1
   NAD + 2-phenylethanol ⇌ H+ + NADH + alpha-Tolualdehyde  (cytosol)
   Genes: QQQ90558_1
2. 4-Hydroxyphenylethanol:NAD+ oxidoreductase, EC 1.1.1.1
   NAD + Tyrosol ⇌ H+ + NADH + 4-Hydroxyphenylacetaldehyde  (cytosol)
   Genes: QQQ90558_1
Subsystem: 3-chlorotoluene degradation II

1. Phenylethylalcohol:NAD+ oxidoreductase, EC 1.1.1.1
   NAD + 2-phenylethanol ⇌ H+ + NADH + alpha-Tolualdehyde  (cytosol)
   Genes: QQQ90558_1
2. 4-Hydroxyphenylethanol:NAD+ oxidoreductase, EC 1.1.1.1
   NAD + Tyrosol ⇌ H+ + NADH + 4-Hydroxyphenylacetaldehyde  (cytosol)
   Genes: QQQ90558_1
Subsystem: salicortin biosynthesis

1. Phenylethylalcohol:NAD+ oxidoreductase, EC 1.1.1.1
   NAD + 2-phenylethanol ⇌ H+ + NADH + alpha-Tolualdehyde  (cytosol)
   Genes: QQQ90558_1
2. 4-Hydroxyphenylethanol:NAD+ oxidoreductase, EC 1.1.1.1
   NAD + Tyrosol ⇌ H+ + NADH + 4-Hydroxyphenylacetaldehyde  (cytosol)
   Genes: QQQ90558_1
Subsystem: salicin biosynthesis

1. Phenylethylalcohol:NAD+ oxidoreductase, EC 1.1.1.1
   NAD + 2-phenylethanol ⇌ H+ + NADH + alpha-Tolualdehyde  (cytosol)
   Genes: QQQ90558_1
2. 4-Hydroxyphenylethanol:NAD+ oxidoreductase, EC 1.1.1.1
   NAD + Tyrosol ⇌ H+ + NADH + 4-Hydroxyphenylacetaldehyde  (cytosol)
   Genes: QQQ90558_1
Subsystem: toluene degradation to benzoate

1. (5Z,13E)-(15S)-9alpha,11alpha,15-trihydroxyprosta-5,13-dienoate:NADP+ 11-oxidoreductase, EC 1.1.1.188
   NADP + PGF2a ⇌ H+ + NADPH + Prostaglandin D2  (cytosol)
   Genes: QQQ89607_1 or QQQ90282_1
2. 11-epi-Prostaglandin F2alpha:NADP+ 11-oxidoreductase, EC 1.1.1.188
   NADP + 11-epi-PGF2a ⇌ H+ + NADPH + Prostaglandin D2  (cytosol)
   Genes: QQQ89607_1 or QQQ90282_1
Subsystem: C20 prostanoid biosynthesis

1. dTDPglucose 4,6-hydro-lyase, EC 4.2.1.46
   dTDPglucose → H2O + dTDP-4-oxo-6-deoxy-D-glucose  (cytosol)
   Genes: QQQ90721_1
Subsystem: dTDP-D-forosamine biosynthesis

1. dTDPglucose 4,6-hydro-lyase, EC 4.2.1.46
   dTDPglucose → H2O + dTDP-4-oxo-6-deoxy-D-glucose  (cytosol)
   Genes: QQQ90721_1
Subsystem: dTDP-D-desosamine biosynthesis

1. dTDPglucose 4,6-hydro-lyase, EC 4.2.1.46
   dTDPglucose → H2O + dTDP-4-oxo-6-deoxy-D-glucose  (cytosol)
   Genes: QQQ90721_1
Subsystem: dTDP-3-acetamido-alpha-D-fucose biosynthesis

1. dTDPglucose 4,6-hydro-lyase, EC 4.2.1.46
   dTDPglucose → H2O + dTDP-4-oxo-6-deoxy-D-glucose  (cytosol)
   Genes: QQQ90721_1
Subsystem: dTDP-D-olivose, dTDP-D-oliose and dTDP-D-mycarose biosynthesis

1. dTDPglucose 4,6-hydro-lyase, EC 4.2.1.46
   dTDPglucose → H2O + dTDP-4-oxo-6-deoxy-D-glucose  (cytosol)
   Genes: QQQ90721_1
Subsystem: dTDP-L-olivose biosynthesis

1. dTDPglucose 4,6-hydro-lyase, EC 4.2.1.46
   dTDPglucose → H2O + dTDP-4-oxo-6-deoxy-D-glucose  (cytosol)
   Genes: QQQ90721_1
Subsystem: dTDP-L-mycarose biosynthesis

1. dTDPglucose 4,6-hydro-lyase, EC 4.2.1.46
   dTDPglucose → H2O + dTDP-4-oxo-6-deoxy-D-glucose  (cytosol)
   Genes: QQQ90721_1
Subsystem: dTDP-L-megosamine biosynthesis

1. dTDPglucose 4,6-hydro-lyase, EC 4.2.1.46
   dTDPglucose → H2O + dTDP-4-oxo-6-deoxy-D-glucose  (cytosol)
   Genes: QQQ90721_1
Subsystem: dTDP-4-O-demethyl-beta-L-noviose biosynthesis

1. dTDPglucose 4,6-hydro-lyase, EC 4.2.1.46
   dTDPglucose → H2O + dTDP-4-oxo-6-deoxy-D-glucose  (cytosol)
   Genes: QQQ90721_1
Subsystem: dTDP-D-beta-fucofuranose biosynthesis

1. dTDPglucose 4,6-hydro-lyase, EC 4.2.1.46
   dTDPglucose → H2O + dTDP-4-oxo-6-deoxy-D-glucose  (cytosol)
   Genes: QQQ90721_1
Subsystem: dTDP-N-acetylthomosamine biosynthesis

1. dTDPglucose 4,6-hydro-lyase, EC 4.2.1.46
   dTDPglucose → H2O + dTDP-4-oxo-6-deoxy-D-glucose  (cytosol)
   Genes: QQQ90721_1
Subsystem: dTDP-N-acetylviosamine biosynthesis

1. dTDPglucose 4,6-hydro-lyase, EC 4.2.1.46
   dTDPglucose → H2O + dTDP-4-oxo-6-deoxy-D-glucose  (cytosol)
   Genes: QQQ90721_1
Subsystem: dTDP-3-acetamido-3,6-dideoxy-alpha-D-glucose biosynthesis

1. dTDPglucose 4,6-hydro-lyase, EC 4.2.1.46
   dTDPglucose → H2O + dTDP-4-oxo-6-deoxy-D-glucose  (cytosol)
   Genes: QQQ90721_1
Subsystem: dTDP-6-deoxy-alpha-D-allose biosynthesis

1. dTDPglucose 4,6-hydro-lyase, EC 4.2.1.46
   dTDPglucose → H2O + dTDP-4-oxo-6-deoxy-D-glucose  (cytosol)
   Genes: QQQ90721_1
Subsystem: dTDP-alpha-D-mycaminose biosynthesis

1. dTDPglucose 4,6-hydro-lyase, EC 4.2.1.46
   dTDPglucose → H2O + dTDP-4-oxo-6-deoxy-D-glucose  (cytosol)
   Genes: QQQ90721_1
Subsystem: dTDP-beta-L-4-epi-vancosamine biosynthesis

1. dTDPglucose 4,6-hydro-lyase, EC 4.2.1.46
   dTDPglucose → H2O + dTDP-4-oxo-6-deoxy-D-glucose  (cytosol)
   Genes: QQQ90721_1
Subsystem: dTDP-beta-L-digitoxose biosynthesis

1. dTDPglucose 4,6-hydro-lyase, EC 4.2.1.46
   dTDPglucose → H2O + dTDP-4-oxo-6-deoxy-D-glucose  (cytosol)
   Genes: QQQ90721_1
Subsystem: dTDP-D-ravidosamine and dTDP-4-acetyl-D-ravidosamine biosynthesis

1. dTDPglucose 4,6-hydro-lyase, EC 4.2.1.46
   dTDPglucose → H2O + dTDP-4-oxo-6-deoxy-D-glucose  (cytosol)
   Genes: QQQ90721_1
Subsystem: dTDP-L-daunosamine biosynthesis

1. dTDPglucose 4,6-hydro-lyase, EC 4.2.1.46
   dTDPglucose → H2O + dTDP-4-oxo-6-deoxy-D-glucose  (cytosol)
   Genes: QQQ90721_1
Subsystem: dTDP-sibirosamine biosynthesis

1. Hg:NADP+ oxidoreductase, EC 1.16.1.1
   H+ + NADPH + Hg2+ → NADP + Hg  (cytosol)
   Genes: QQQ90955_1
Subsystem: phenylmercury acetate degradation

1. D-Arabinonate hydro-lyase, EC 4.2.1.5
   D-Arabinonate → H2O + 2-Dehydro-3-deoxy-D-xylonate  (cytosol)
   Genes: QQQ90614_1
Subsystem: D-arabinose degradation IV

1. D-Galactonate hydro-lyase, EC 4.2.1.140, 4.2.1.6
   D-Galactonate → H2O + 2-Dehydro-3-deoxy-D-galactonate  (cytosol)
   Genes: QQQ90330_1
Subsystem: D-galactonate degradation

1. ATP:pantetheine-4'-phosphate adenylyltransferase, EC 2.7.7.3
   ATP + Phosphopantetheine ⇌ PPi + Dephospho-CoA  (cytosol)
   Genes: QQQ89798_1
Subsystem: coenzyme A biosynthesis I (prokaryotic)

1. ATP:pantetheine-4'-phosphate adenylyltransferase, EC 2.7.7.3
   ATP + Phosphopantetheine ⇌ PPi + Dephospho-CoA  (cytosol)
   Genes: QQQ89798_1
Subsystem: coenzyme A biosynthesis II (eukaryotic)

1. ATP:pantetheine-4'-phosphate adenylyltransferase, EC 2.7.7.3
   ATP + Phosphopantetheine ⇌ PPi + Dephospho-CoA  (cytosol)
   Genes: QQQ89798_1
Subsystem: coenzyme A biosynthesis III (archaea)

1. 2-methyl-4-amino-5-hydroxymethylpyrimidine-diphosphate:4-methyl-5-(2-phosphoethyl)-thiazole 2-methyl-4-aminopyridine-5-methenyltransferase, EC 2.5.1.3
   4-Methyl-5--2-phosphoethyl-thiazole + 4-Amino-2-methyl-5-diphosphomethylpyrimidine → PPi + Thiamine phosphate  (cytosol)
   Genes: QQQ89838_1
2. thiamine-phosphate diphosphorylase, EC 2.5.1.3
   H+ + 4-Amino-2-methyl-5-diphosphomethylpyrimidine + 2-(2-Carboxy-4-methylthiazol-5-yl)ethyl phosphate → CO2 + PPi + Thiamine phosphate  (cytosol)
   Genes: QQQ89838_1
Subsystem: thiamine diphosphate biosynthesis II (Bacillus)

1. 2-methyl-4-amino-5-hydroxymethylpyrimidine-diphosphate:4-methyl-5-(2-phosphoethyl)-thiazole 2-methyl-4-aminopyridine-5-methenyltransferase, EC 2.5.1.3
   4-Methyl-5--2-phosphoethyl-thiazole + 4-Amino-2-methyl-5-diphosphomethylpyrimidine → PPi + Thiamine phosphate  (cytosol)
   Genes: QQQ89838_1
2. thiamine-phosphate diphosphorylase, EC 2.5.1.3
   H+ + 4-Amino-2-methyl-5-diphosphomethylpyrimidine + 2-(2-Carboxy-4-methylthiazol-5-yl)ethyl phosphate → CO2 + PPi + Thiamine phosphate  (cytosol)
   Genes: QQQ89838_1
Subsystem: thiamine diphosphate biosynthesis I (E. coli)

1. 2-methyl-4-amino-5-hydroxymethylpyrimidine-diphosphate:4-methyl-5-(2-phosphoethyl)-thiazole 2-methyl-4-aminopyridine-5-methenyltransferase, EC 2.5.1.3
   4-Methyl-5--2-phosphoethyl-thiazole + 4-Amino-2-methyl-5-diphosphomethylpyrimidine → PPi + Thiamine phosphate  (cytosol)
   Genes: QQQ89838_1
2. thiamine-phosphate diphosphorylase, EC 2.5.1.3
   H+ + 4-Amino-2-methyl-5-diphosphomethylpyrimidine + 2-(2-Carboxy-4-methylthiazol-5-yl)ethyl phosphate → CO2 + PPi + Thiamine phosphate  (cytosol)
   Genes: QQQ89838_1
Subsystem: thiamine diphosphate biosynthesis III (Staphylococcus)

1. 2-methyl-4-amino-5-hydroxymethylpyrimidine-diphosphate:4-methyl-5-(2-phosphoethyl)-thiazole 2-methyl-4-aminopyridine-5-methenyltransferase, EC 2.5.1.3
   4-Methyl-5--2-phosphoethyl-thiazole + 4-Amino-2-methyl-5-diphosphomethylpyrimidine → PPi + Thiamine phosphate  (cytosol)
   Genes: QQQ89838_1
2. thiamine-phosphate diphosphorylase, EC 2.5.1.3
   H+ + 4-Amino-2-methyl-5-diphosphomethylpyrimidine + 2-(2-Carboxy-4-methylthiazol-5-yl)ethyl phosphate → CO2 + PPi + Thiamine phosphate  (cytosol)
   Genes: QQQ89838_1
Subsystem: thiamine diphosphate biosynthesis IV (eukaryotes)

1. ATP:D-tagatose-6-phosphate 1-phosphotransferase, EC 2.7.1.11
   ATP + D-Tagatose 6-phosphate → H+ + ADP + D-Tagatose 1,6-biphosphate  (cytosol)
Subsystem: galactitol degradation

1. ATP:D-tagatose-6-phosphate 1-phosphotransferase, EC 2.7.1.11
   ATP + D-Tagatose 6-phosphate → H+ + ADP + D-Tagatose 1,6-biphosphate  (cytosol)
2. Lactose 6-phosphate 6-phosphogalactohydrolase, EC 3.2.1.85
   H2O + Lactose-6-phosphate → beta-D-Glucose + 6-Phospho-D-galactose  (cytosol)
   Genes: QQQ89671_1
Subsystem: lactose and galactose degradation I

1. ATP:D-tagatose-6-phosphate 1-phosphotransferase, EC 2.7.1.11
   ATP + D-Tagatose 6-phosphate → H+ + ADP + D-Tagatose 1,6-biphosphate  (cytosol)
Subsystem: fructose degradation

1. ATP:D-tagatose-6-phosphate 1-phosphotransferase, EC 2.7.1.11
   ATP + D-Tagatose 6-phosphate → H+ + ADP + D-Tagatose 1,6-biphosphate  (cytosol)
Subsystem: N-acetyl-D-galactosamine degradation

1. ATP:D-tagatose-6-phosphate 1-phosphotransferase, EC 2.7.1.11
   ATP + D-Tagatose 6-phosphate → H+ + ADP + D-Tagatose 1,6-biphosphate  (cytosol)
Subsystem: D-galactosamine and N-acetyl-D-galactosamine degradation

1. ATP:L-fuculose 1-phosphotransferase, EC 2.7.1.51
   ATP + L-Fuculose → H+ + ADP + L-Fuculose1-phosphate  (cytosol)
   Genes: QQQ89604_1
Subsystem: D-arabinose degradation I

1. ATP:L-fuculose 1-phosphotransferase, EC 2.7.1.51
   ATP + L-Fuculose → H+ + ADP + L-Fuculose1-phosphate  (cytosol)
   Genes: QQQ89604_1
Subsystem: fucose degradation

1. 4-Trimethylammoniobutanal:NAD+ 1-oxidoreductase, EC 1.2.1.3, 1.1.1.70
   H2O + NAD + 4-Trimethylammoniobutanal ⇌ 2 H+ + NADH + gamma-butyrobetaine  (cytosol)
   Genes: QQQ90558_1
Subsystem: L-carnitine biosynthesis

1. 3,4-Dihydroxyphenylacetaldehyde:NAD+ oxidoreductase, EC 1.2.1.3, 1.1.1.70
   H2O + NAD + Protocatechuatealdehyde ⇌ 2 H+ + NADH + Homoprotocatechuate  (cytosol)
   Genes: QQQ90558_1
Subsystem: 4-nitrotoluene degradation I

1. 3,4-Dihydroxyphenylacetaldehyde:NAD+ oxidoreductase, EC 1.2.1.3, 1.1.1.70
   H2O + NAD + Protocatechuatealdehyde ⇌ 2 H+ + NADH + Homoprotocatechuate  (cytosol)
   Genes: QQQ90558_1
Subsystem: p-cymene degradation to p-cumate

1. 3,4-Dihydroxyphenylacetaldehyde:NAD+ oxidoreductase, EC 1.2.1.3, 1.1.1.70
   H2O + NAD + Protocatechuatealdehyde ⇌ 2 H+ + NADH + Homoprotocatechuate  (cytosol)
   Genes: QQQ90558_1
Subsystem: (-)-dehydrodiconiferyl alcohol degradation

1. myo-inositol-hexakisphosphate 4-phosphohydrolase, EC 3.1.3.62, 3.1.3.26
   H2O + Phytate → H+ + Phosphate + Inositol 1,2,3,5,6-pentakisphosphate  (cytosol)
   Genes: QQQ89920_1 or QQQ90649_1
Subsystem: phytate degradation II

1. myo-inositol-hexakisphosphate 4-phosphohydrolase, EC 3.1.3.62, 3.1.3.26
   H2O + Phytate → H+ + Phosphate + Inositol 1,2,3,5,6-pentakisphosphate  (cytosol)
   Genes: QQQ89920_1 or QQQ90649_1
Subsystem: D-myo-inositol (1,3,4)-trisphosphate biosynthesis

1. 8-[(1R,2R)-3-oxo-2-{(Z)-pent-2-enyl}cyclopentyl]octanoate:NADP+ 4-oxidoreductase, EC 1.3.1.42
   NADP + OPC-8:0 ⇌ H+ + NADPH + 12-OPDA  (cytosol)
   Genes: QQQ90707_1
Subsystem: jasmonic acid biosynthesis

1. ATP:4-amino-5-hydroxymethyl-2-methylpyrimidine 5-phosphotransferase, EC 2.7.1.49
   ATP + Toxopyrimidine → H+ + ADP + 4-Amino-5-phosphomethyl-2-methylpyrimidine  (cytosol)
   Genes: QQQ89838_1
2. ATP:4-amino-2-methyl-5-phosphomethylpyrimidine phosphotransferase, EC 2.7.4.7
   H+ + ATP + 4-Amino-5-phosphomethyl-2-methylpyrimidine ⇌ ADP + 4-Amino-2-methyl-5-diphosphomethylpyrimidine  (cytosol)
   Genes: QQQ89838_1
Subsystem: hydroxymethylpyrimidine salvage

1. morphine:NAD+ 6-oxidoreductase, EC 1.1.1.218
   NAD + Morphine ⇌ H+ + NADH + Morphinone  (cytosol)
   Genes: QQQ89607_1 or QQQ90282_1
2. morphine:NAD(P)+ 6-oxidoreductase, EC 1.1.1.218
   NADP + Morphine ⇌ H+ + NADPH + Morphinone  (cytosol)
   Genes: QQQ89607_1 or QQQ90282_1
Subsystem: morphine biosynthesis

1. anthranilyl-CoA,NADH:oxygen oxidoreductase (de-aromatizing), EC 1.14.13.40
   2 H+ + 2 NADH + O2 + Anthranilyl-CoA → H2O + 2 NAD + 2-Amino-5-oxo-cyclohex-1-enecarboxy-CoA  (cytosol)
   Genes: QQQ90707_1
2. anthranilyl-CoA,NADH:oxygen oxidoreductase (de-aromatizing), EC 1.14.13.40
   2 H+ + 2 NADPH + O2 + Anthranilyl-CoA → H2O + 2 NADP + 2-Amino-5-oxo-cyclohex-1-enecarboxy-CoA  (cytosol)
   Genes: QQQ90707_1
Subsystem: anthranilate degradation II (aerobic)

1. N2-succinyl-L-ornithine:2-oxoglutarate 5-aminotransferase, EC 2.6.1.81
   2-Oxoglutarate + N2-Succinyl-L-ornithine ⇌ L-Glutamate + N-Succinyl-L-glutamate 5-semialdehyde  (cytosol)
   Genes: QQQ90258_1
Subsystem: L-arginine degradation II (AST pathway)

1. (2S,3R)-3-Hydroxybutane-1,2,3-tricarboxylate hydro-lyase, EC 4.2.1.99
   Methylisocitrate ⇌ H2O + cis-2-Methylaconitate  (cytosol)
   Genes: QQQ89931_1
Subsystem: 2-methylcitrate cycle I

1. (2S,3R)-3-Hydroxybutane-1,2,3-tricarboxylate hydro-lyase, EC 4.2.1.99
   Methylisocitrate ⇌ H2O + cis-2-Methylaconitate  (cytosol)
   Genes: QQQ89931_1
Subsystem: 2-methylcitrate cycle II

1. ATP:4-amino-2-methyl-5-phosphomethylpyrimidine phosphotransferase, EC 2.7.4.7
   H+ + ATP + 4-Amino-5-phosphomethyl-2-methylpyrimidine ⇌ ADP + 4-Amino-2-methyl-5-diphosphomethylpyrimidine  (cytosol)
   Genes: QQQ89838_1
Subsystem: 4-amino-2-methyl-5-diphosphomethylpyrimidine biosynthesis

1. ATP:4-amino-2-methyl-5-phosphomethylpyrimidine phosphotransferase, EC 2.7.4.7
   H+ + ATP + 4-Amino-5-phosphomethyl-2-methylpyrimidine ⇌ ADP + 4-Amino-2-methyl-5-diphosphomethylpyrimidine  (cytosol)
   Genes: QQQ89838_1
Subsystem: 4-amino-2-methyl-5-diphosphomethylpyrimidine biosynthesis II

1. rxn03427, EC 3.4.13.19
   H2O + LTD4 ⇌ Glycine + LTE4  (cytosol)
   Genes: QQQ89711_1 or QQQ89746_1 or QQQ89747_1
Subsystem: gliotoxin biosynthesis

1. rxn03427, EC 3.4.13.19
   H2O + LTD4 ⇌ Glycine + LTE4  (cytosol)
   Genes: QQQ89711_1 or QQQ89746_1 or QQQ89747_1
Subsystem: arachidonate metabolites biosynthesis

1. 6-Oxohexanoate:NADP oxidoreductase, EC 1.2.1.4
   H2O + NADP + 6-Oxohexanoate ⇌ 2 H+ + NADPH + Adipate  (cytosol)
Subsystem: cyclohexanol degradation

1. 6-Oxohexanoate:NADP oxidoreductase, EC 1.2.1.4
   H2O + NADP + 6-Oxohexanoate ⇌ 2 H+ + NADPH + Adipate  (cytosol)
Subsystem: nylon-6 oligomer degradation

1. Undecaprenyl-diphosphate phosphohydrolase, EC 3.6.1.27
   H2O + Bactoprenyl diphosphate → 2 H+ + Phosphate + Undecaprenylphosphate  (cytosol)
   Genes: QQQ90164_1
Subsystem: di-trans,poly-cis-undecaprenyl phosphate biosynthesis

1. Pyridoxal 5-phosphate synthase, EC 4.3.3.6
   L-Glutamine + Glyceraldehyde3-phosphate + D-Ribulose5-phosphate → H+ + 3 H2O + Phosphate + L-Glutamate + Pyridoxal phosphate  (cytosol)
   Genes: QQQ90734_1 and (QQQ90735_1 or QQQ90744_1)
Subsystem: pyridoxal 5'-phosphate biosynthesis II

1. geranylgeranyl-diphosphate:isopentenyl-diphosphate transtransferase, EC 2.5.1.81
   Isopentenyldiphosphate + Geranylgeranyl diphosphate → H+ + PPi + pendp  (cytosol)
   Genes: QQQ89953_1
Subsystem: ophiobolin F biosynthesis

1. geranylgeranyl-diphosphate:isopentenyl-diphosphate transtransferase, EC 2.5.1.81
   Isopentenyldiphosphate + Geranylgeranyl diphosphate → H+ + PPi + pendp  (cytosol)
   Genes: QQQ89953_1
Subsystem: stellatic acid biosynthesis

1. geranylgeranyl-diphosphate:isopentenyl-diphosphate transtransferase, EC 2.5.1.81
   Isopentenyldiphosphate + Geranylgeranyl diphosphate → H+ + PPi + pendp  (cytosol)
   Genes: QQQ89953_1
Subsystem: C25,25 CDP-archaeol biosynthesis

1. Acetyl-CoA carbon-dioxide ligase, EC 2.1.3.15
   Acetyl-CoA + carboxybiotin → Malonyl-CoA + BIOT  (cytosol)
   Genes: QQQ90616_1
2. Acetyl-CoA:carbon-dioxide ligase (ADP-forming), EC 2.1.3.15
   Acetyl-CoA + Carboxybiotin-carboxyl-carrier protein → Malonyl-CoA + Holo-[carboxylase]  (cytosol)
   Genes: QQQ90616_1
Subsystem: candicidin biosynthesis

1. Malonyl-CoA:[acyl-carrier-protein] S-malonyltransferase, EC 2.3.1.86
   Malonyl-CoA + ACP → CoA + Malonyl-acyl-carrierprotein-  (cytosol)
   Genes: QQQ90614_1
Subsystem: fatty acid biosynthesis (plant mitochondria)

1. Malonyl-CoA:[acyl-carrier-protein] S-malonyltransferase, EC 2.3.1.86
   Malonyl-CoA + ACP → CoA + Malonyl-acyl-carrierprotein-  (cytosol)
   Genes: QQQ90614_1
Subsystem: mupirocin biosynthesis

1. Malonyl-CoA:[acyl-carrier-protein] S-malonyltransferase, EC 2.3.1.86
   Malonyl-CoA + ACP → CoA + Malonyl-acyl-carrierprotein-  (cytosol)
   Genes: QQQ90614_1
Subsystem: bryostatin biosynthesis

1. Malonyl-CoA:[acyl-carrier-protein] S-malonyltransferase, EC 2.3.1.86
   Malonyl-CoA + ACP → CoA + Malonyl-acyl-carrierprotein-  (cytosol)
   Genes: QQQ90614_1
Subsystem: pederin biosynthesis

1. Malonyl-CoA:[acyl-carrier-protein] S-malonyltransferase, EC 2.3.1.86
   Malonyl-CoA + ACP → CoA + Malonyl-acyl-carrierprotein-  (cytosol)
   Genes: QQQ90614_1
Subsystem: PWY-8438

1. L-Glutamate:ferredoxin oxidoreductase (transaminating), EC 1.4.7.1
   2 H+ + 2-Oxoglutarate + L-Glutamine + 2 Reducedferredoxin → 2 L-Glutamate + 2 Oxidizedferredoxin  (cytosol)
   Genes: QQQ91096_1
Subsystem: L-glutamate biosynthesis V

1. GDPmannose:dolichyl-phosphate O-beta-D-mannosyltransferase, EC 2.4.1.83
   GDP-mannose + Dolichyl phosphate ⇌ GDP + Dolichyl phosphate D-mannose  (cytosol)
   Genes: QQQ90705_1
Subsystem: protein N-glycosylation initial phase (eukaryotic)

1. GDPmannose:dolichyl-phosphate O-beta-D-mannosyltransferase, EC 2.4.1.83
   GDP-mannose + Dolichyl phosphate ⇌ GDP + Dolichyl phosphate D-mannose  (cytosol)
   Genes: QQQ90705_1
Subsystem: protein N-glycosylation (Haloferax volcanii)

1. Ferredoxin:NADP+ oxidoreductase, EC 1.18.1.2, 1.6.7.1
   H+ + NADP + 2 Reducedferredoxin → NADPH + 2 Oxidizedferredoxin  (cytosol)
   Genes: QQQ91050_1
Subsystem: photosynthesis light reactions

1. Ferredoxin:NADP+ oxidoreductase, EC 1.18.1.2, 1.6.7.1
   H+ + NADP + 2 Reducedferredoxin → NADPH + 2 Oxidizedferredoxin  (cytosol)
   Genes: QQQ91050_1
Subsystem: NADPH to cytochrome c oxidase via plastocyanin

1. triacylglycerol acylhydrolase, EC 3.1.1.116, 3.1.1.79, 3.1.1.34
   H2O + Triglyceride ⇌ H+ + Carboxylic acid + 1,2-Diacyl-sn-glycerol  (cytosol)
   Genes: QQQ89998_1
Subsystem: triacylglycerol degradation

1. triacylglycerol acylhydrolase, EC 3.1.1.116, 3.1.1.79, 3.1.1.34
   H2O + Triglyceride ⇌ H+ + Carboxylic acid + 1,2-Diacyl-sn-glycerol  (cytosol)
   Genes: QQQ89998_1
Subsystem: retinol biosynthesis

1. CoA:apo-[acyl-carrier-protein] pantetheinephosphotransferase, EC 2.7.8.7
   CoA + apo-ACP ⇌ H+ + Adenosine 3-5-bisphosphate + ACP  (cytosol)
   Genes: QQQ90999_1
Subsystem: acyl carrier protein activation

1. CoA:apo-[acyl-carrier-protein] pantetheinephosphotransferase, EC 2.7.8.7
   CoA + apo-ACP ⇌ H+ + Adenosine 3-5-bisphosphate + ACP  (cytosol)
   Genes: QQQ90999_1
Subsystem: acyl carrier protein metabolism

1. CoA:apo-[acyl-carrier-protein] pantetheinephosphotransferase, EC 2.7.8.7
   CoA + apo-ACP ⇌ H+ + Adenosine 3-5-bisphosphate + ACP  (cytosol)
   Genes: QQQ90999_1
Subsystem: petrobactin biosynthesis

1. UDP-N-acetyl-D-glucosamine:beta-D-galactosyl-1,4-N-acetyl-D-glucosaminide beta-1,6-N-acetyl-D-glucosaminyltransferase, EC 2.4.1.150
   UDP-N-acetylglucosamine + beta-D-Galactosyl-1,4-N-acetyl-D-glucosaminyl-R ⇌ UDP + N-Acetyl-beta-D-glucosaminyl-1,6-beta-D-galactosyl-1,4-N-acetyl-D- glucosaminyl-R  (cytosol)
   Genes: QQQ90455_1
Subsystem: i antigen and I antigen biosynthesis

1. L-Serine:tRNA(Ser) ligase (AMP-forming), EC 6.1.1.11
   ATP + L-Serine + tRNA(Ser) ⇌ 2 H+ + AMP + PPi + L-Seryl-tRNA(Ser)  (cytosol)
   Genes: QQQ90514_1
Subsystem: L-selenocysteine biosynthesis I (bacteria)

1. L-Serine:tRNA(Ser) ligase (AMP-forming), EC 6.1.1.11
   ATP + L-Serine + tRNA(Ser) ⇌ 2 H+ + AMP + PPi + L-Seryl-tRNA(Ser)  (cytosol)
   Genes: QQQ90514_1
Subsystem: L-selenocysteine biosynthesis II (archaea and eukaryotes)

1. tRNA-guanine:queuine tRNA-ribosyltransferase, EC 2.4.2.29
   Base Q + tRNA guanine ⇌ H+ + Guanine + tRNA queuine  (cytosol)
   Genes: QQQ89636_1
Subsystem: queuosine biosynthesis

1. tRNA-guanine:queuine tRNA-ribosyltransferase, EC 2.4.2.29
   Base Q + tRNA guanine ⇌ H+ + Guanine + tRNA queuine  (cytosol)
   Genes: QQQ89636_1
Subsystem: queuosine biosynthesis III (queuosine salvage)

1. GDP-L-fucose:beta-D-galactosyl-R 2-fucosyltransferase, EC 2.4.1.69, 2.4.1.89
   GDP-L-fucose + beta-D-Galactosyl-R ⇌ GDP + alpha-L-Fucosyl-1,2-beta-D-galactosyl-R  (cytosol)
   Genes: QQQ91028_1
Subsystem: ABH and Lewis epitopes biosynthesis from type 1 precursor disaccharide

1. GDP-L-fucose:beta-D-galactosyl-R 2-fucosyltransferase, EC 2.4.1.69, 2.4.1.89
   GDP-L-fucose + beta-D-Galactosyl-R ⇌ GDP + alpha-L-Fucosyl-1,2-beta-D-galactosyl-R  (cytosol)
   Genes: QQQ91028_1
Subsystem: biosynthesis of Lewis epitopes (H. pylori)

1. GDP-L-fucose:beta-D-galactosyl-R 2-fucosyltransferase, EC 2.4.1.69, 2.4.1.89
   GDP-L-fucose + beta-D-Galactosyl-R ⇌ GDP + alpha-L-Fucosyl-1,2-beta-D-galactosyl-R  (cytosol)
   Genes: QQQ91028_1
Subsystem: lacto-series glycosphingolipids biosynthesis

1. Aminoacyl-tRNA aminoacylhydrolase, EC 3.1.1.29
   H2O + N-Substituted aminoacyl-tRNA ⇌ H+ + tRNA + N-Substituted amino acid  (cytosol)
   Genes: QQQ90020_1
Subsystem: L-cysteine biosynthesis II (tRNA-dependent)

1. L-Glutamate:tRNA(Glu) ligase (AMP-forming), EC 6.1.1.17
   ATP + L-Glutamate + tRNA-Glu → H+ + AMP + PPi + L-Glutamyl-tRNA-Glu  (cytosol)
   Genes: QQQ89759_1
Subsystem: tetrapyrrole biosynthesis I (from glutamate)

1. 1,4-alpha-glucan branching enzyme (glycogen -> bglycogen), EC 2.4.1.18
   branching glycogen → Glycogen  (cytosol)
   Genes: QQQ90042_1
2. 1,4-alpha-glucan branching enzyme, EC 2.4.1.18
   Amylose ⇌ Glycogen  (cytosol)
   Genes: QQQ90042_1
Subsystem: glycogen biosynthesis II (from UDP-D-Glucose)

1. pyruvic (cytochrome b1) dehydrogenase, EC 1.2.5.1, 1.2.2.2
   Pyruvate + H2O + Ubiquinone-8 → CO2 + Acetate + Ubiquinol-8  (cytosol)
   Genes: QQQ89793_1
Subsystem: pyruvate to cytochrome bo oxidase electron transfer

1. pyruvic (cytochrome b1) dehydrogenase, EC 1.2.5.1, 1.2.2.2
   Pyruvate + H2O + Ubiquinone-8 → CO2 + Acetate + Ubiquinol-8  (cytosol)
   Genes: QQQ89793_1
Subsystem: pyruvate to cytochrome bd oxidase electron transfer

1. acetyl-CoA:acetoin O-acetyltransferase, EC 2.3.1.190
   NAD + CoA + ACTN → H+ + NADH + Acetyl-CoA + Acetaldehyde  (cytosol)
   Genes: QQQ90270_1
Subsystem: acetoin degradation

1. L-arginine:pyruvate aminotransferase, EC 2.6.1.84
   Pyruvate + L-Arginine ⇌ L-Alanine + 2-Oxo-5-guanidinopentanoate  (cytosol)
   Genes: QQQ90157_1
Subsystem: L-arginine degradation IX (arginine:pyruvate transaminase pathway)

1. L-methionine:2-oxo-acid aminotransferase, EC 2.6.1.88
   L-Methionine + 2-Oxo acid ⇌ H+ + 4-methylthio 2-oxobutyrate + L-Amino acid  (cytosol)
   Genes: QQQ89807_1 or QQQ90157_1
Subsystem: L-homomethionine biosynthesis

1. L-methionine:2-oxo-acid aminotransferase, EC 2.6.1.88
   L-Methionine + 2-Oxo acid ⇌ H+ + 4-methylthio 2-oxobutyrate + L-Amino acid  (cytosol)
   Genes: QQQ89807_1 or QQQ90157_1
Subsystem: dimethylsulfoniopropanoate biosynthesis III (algae and phytoplankton)

1. L-methionine:2-oxo-acid aminotransferase, EC 2.6.1.88
   L-Methionine + 2-Oxo acid ⇌ H+ + 4-methylthio 2-oxobutyrate + L-Amino acid  (cytosol)
   Genes: QQQ89807_1 or QQQ90157_1
Subsystem: ethylene biosynthesis III (microbes)

1. L-erythro-4-Hydroxyglutamate:2-oxoglutarate aminotransferase, EC 2.6.1.1
   2-Oxoglutarate + (2S,4R)-2-amino-4-hydroxypentanedioate ⇌ L-Glutamate + (2R)-2-hydroxy-4-oxopentanedioate  (cytosol)
   Genes: QQQ90157_1 or QQQ90624_1
Subsystem: trans-4-hydroxy-L-proline degradation I

1. ADP-ribose 1''-phosphate phosphohydrolase, EC 3.1.3.84
   H2O + ADP ribose 1''-phosphate → Phosphate + ADPribose  (cytosol)
Subsystem: tRNA splicing I

1. RXN-9787, EC 2.8.1.7
   L-Cysteine + a [ThiI sulfur-carrier protein]-L-cysteine → L-Alanine + a ThiI persulfide  (cytosol)
   Genes: QQQ90095_1
2. RXN-9788, EC 2.8.1.7
   2 Reducedferredoxin + a ThiI persulfide + Adenylated-ThiS-Proteins → AMP + 2 Oxidizedferredoxin + a [ThiI sulfur-carrier protein]-L-cysteine + C-terminal Gly-NH-CH(2)-C(O)SH residue  (cytosol)
   Genes: QQQ90095_1
Subsystem: L-alanine biosynthesis III

1. RXN-9787, EC 2.8.1.7
   L-Cysteine + a [ThiI sulfur-carrier protein]-L-cysteine → L-Alanine + a ThiI persulfide  (cytosol)
   Genes: QQQ90095_1
2. RXN-9788, EC 2.8.1.7
   2 Reducedferredoxin + a ThiI persulfide + Adenylated-ThiS-Proteins → AMP + 2 Oxidizedferredoxin + a [ThiI sulfur-carrier protein]-L-cysteine + C-terminal Gly-NH-CH(2)-C(O)SH residue  (cytosol)
   Genes: QQQ90095_1
Subsystem: molybdopterin biosynthesis

1. RXN-9787, EC 2.8.1.7
   L-Cysteine + a [ThiI sulfur-carrier protein]-L-cysteine → L-Alanine + a ThiI persulfide  (cytosol)
   Genes: QQQ90095_1
2. RXN-9788, EC 2.8.1.7
   2 Reducedferredoxin + a ThiI persulfide + Adenylated-ThiS-Proteins → AMP + 2 Oxidizedferredoxin + a [ThiI sulfur-carrier protein]-L-cysteine + C-terminal Gly-NH-CH(2)-C(O)SH residue  (cytosol)
   Genes: QQQ90095_1
Subsystem: [2Fe-2S] iron-sulfur cluster biosynthesis

1. RXN-9787, EC 2.8.1.7
   L-Cysteine + a [ThiI sulfur-carrier protein]-L-cysteine → L-Alanine + a ThiI persulfide  (cytosol)
   Genes: QQQ90095_1
2. RXN-9788, EC 2.8.1.7
   2 Reducedferredoxin + a ThiI persulfide + Adenylated-ThiS-Proteins → AMP + 2 Oxidizedferredoxin + a [ThiI sulfur-carrier protein]-L-cysteine + C-terminal Gly-NH-CH(2)-C(O)SH residue  (cytosol)
   Genes: QQQ90095_1
Subsystem: tRNA-uridine 2-thiolation and selenation (bacteria)

1. RXN-9787, EC 2.8.1.7
   L-Cysteine + a [ThiI sulfur-carrier protein]-L-cysteine → L-Alanine + a ThiI persulfide  (cytosol)
   Genes: QQQ90095_1
2. RXN-9788, EC 2.8.1.7
   2 Reducedferredoxin + a ThiI persulfide + Adenylated-ThiS-Proteins → AMP + 2 Oxidizedferredoxin + a [ThiI sulfur-carrier protein]-L-cysteine + C-terminal Gly-NH-CH(2)-C(O)SH residue  (cytosol)
   Genes: QQQ90095_1
Subsystem: bis(guanylyl molybdopterin) cofactor sulfurylation

1. RXN-9787, EC 2.8.1.7
   L-Cysteine + a [ThiI sulfur-carrier protein]-L-cysteine → L-Alanine + a ThiI persulfide  (cytosol)
   Genes: QQQ90095_1
2. RXN-9788, EC 2.8.1.7
   2 Reducedferredoxin + a ThiI persulfide + Adenylated-ThiS-Proteins → AMP + 2 Oxidizedferredoxin + a [ThiI sulfur-carrier protein]-L-cysteine + C-terminal Gly-NH-CH(2)-C(O)SH residue  (cytosol)
   Genes: QQQ90095_1
Subsystem: cytidylyl molybdenum cofactor sulfurylation

1. myo-Inositol Synthesis, EC 5.5.1.4
   H2O + D-glucose-6-phosphate → Phosphate + L-Inositol  (cytosol)
   Genes: QQQ89740_1
Subsystem: D-myo-inositol (1,4,5)-trisphosphate degradation

1. 3beta-hydroxycholanate 3-dehydrogenase (NAD+) forming isoLCA, EC 1.1.1.391
   NAD + Isolithocholate ⇌ H+ + NADH + 3-Oxo-5beta-cholanate  (cytosol)
   Genes: QQQ89607_1 or QQQ90282_1
2. 3beta-hydroxycholanate 3-dehydrogenase (NAD+) forming isoDCA, EC 1.1.1.391
   NAD + 3beta,12alpha-dihydroxy-5beta-cholan-24-oate ⇌ H+ + NADH + (5beta,12alpha)-12-hydroxy-3-oxocholan-24-oate  (cytosol)
   Genes: QQQ89607_1 or QQQ90282_1
Subsystem: brassinolide biosynthesis II

1. 3beta-hydroxycholanate 3-dehydrogenase (NAD+) forming isoLCA, EC 1.1.1.391
   NAD + Isolithocholate ⇌ H+ + NADH + 3-Oxo-5beta-cholanate  (cytosol)
   Genes: QQQ89607_1 or QQQ90282_1
2. 3beta-hydroxycholanate 3-dehydrogenase (NAD+) forming isoDCA, EC 1.1.1.391
   NAD + 3beta,12alpha-dihydroxy-5beta-cholan-24-oate ⇌ H+ + NADH + (5beta,12alpha)-12-hydroxy-3-oxocholan-24-oate  (cytosol)
   Genes: QQQ89607_1 or QQQ90282_1
Subsystem: brassinolide biosynthesis I

1. 3beta-hydroxycholanate 3-dehydrogenase (NAD+) forming isoLCA, EC 1.1.1.391
   NAD + Isolithocholate ⇌ H+ + NADH + 3-Oxo-5beta-cholanate  (cytosol)
   Genes: QQQ89607_1 or QQQ90282_1
2. 3beta-hydroxycholanate 3-dehydrogenase (NAD+) forming isoDCA, EC 1.1.1.391
   NAD + 3beta,12alpha-dihydroxy-5beta-cholan-24-oate ⇌ H+ + NADH + (5beta,12alpha)-12-hydroxy-3-oxocholan-24-oate  (cytosol)
   Genes: QQQ89607_1 or QQQ90282_1
Subsystem: ISOBILE-BIOSYN

1. 2-Fucosyllactose ABC transporter
   H2O [cytosol] + ATP [cytosol] + 2-Fucosyllactose-e0 [extracellular space] → H+ [cytosol] + ADP [cytosol] + Phosphate [cytosol] + 2-Fucosyllactose-c0 [cytosol]
   Genes: (QQQ90458_1 or QQQ91010_1) and (QQQ90459_1 or QQQ90732_1)
Subsystem: 2FLHYD

1. Extracellular xylooligosaccharide degradation, EC 3.2.1.37
   9 H2O + Xylan-b-1-4-e0 → 10 Xylose  (extracellular space)
   Genes: QQQ90433_1
Subsystem: (1,4)-beta-D-xylan degradation

1. debranching enzyme, glycogen α-1,6-glucanohydrolase, EC 3.2.1.68
   H2O + Glycogen → Maltose + Amylotriose  (extracellular space)
   Genes: QQQ90560_1 or QQQ91089_1
Subsystem: trehalose biosynthesis V